# Cardiolipin Biosynthesis CL(18:0/16:1(9Z)/14:0/22:5(7Z,10Z,13Z,16Z,19Z)) (SMP0212198)

Organism: Homo sapiens
Category: Metabolite Pathway / Metabolic

## Reactions among these elements
1. Dihydroxyacetone phosphate + NADH => Glycerol 3-phosphate + NAD; catalyst: Glycerol-3-phosphate dehydrogenase [NAD(+)], cytoplasmic (GPD1)
2. LysoPA(18:0/0:0) + Palmitoleyl-CoA => PA(18:0/16:1(9Z)) + Coenzyme A; catalyst: 1-Acyl-sn-glycerol-3-phosphate acyltransferase epsilon (AGPAT5)
3. Cytidine triphosphate + PA(18:0/16:1(9Z)) => Pyrophosphate + CDP-DG(18:0/16:1(9Z)); catalyst: Phosphatidate cytidylyltransferase 2 (CDS2)
4. CDP-DG(18:0/16:1(9Z)) + Glycerol 3-phosphate => PGP(18:0/16:1(9Z)) + Cytidine monophosphate; catalyst: CDP-diacylglycerol--glycerol-3-phosphate 3-phosphatidyltransferase, mitochondrial (PGS1)

## Proteins
Glycerol-3-phosphate dehydrogenase [NAD(+)], cytoplasmic (GPD1, P21695); 1-Acyl-sn-glycerol-3-phosphate acyltransferase epsilon (AGPAT5, Q9NUQ2); Phosphatidate cytidylyltransferase 2 (CDS2, O95674); CDP-diacylglycerol--glycerol-3-phosphate 3-phosphatidyltransferase, mitochondrial (PGS1, Q32NB8); Phosphatidylglycerophosphatase and protein-tyrosine phosphatase 1 (PTPMT1, Q8WUK0); Cardiolipin synthase (CRLS1, Q9UJA2); Glycerol-3-phosphate acyltransferase

## Genes in the diagram
GPAM

## Metabolites
CDP-DG(18:0/16:1(9Z)); Coenzyme A; Cytidine monophosphate; Cytidine triphosphate; Dihydroxyacetone phosphate; Glycerol 3-phosphate; Heptadecanoyl-CoA; Hydrogen Ion; LysoPA(18:0/0:0); NAD; NADH; PA(18:0/16:1(9Z)); Palmitoleyl-CoA; PG(16:0/16:0); PGP(18:0/16:1(9Z)); Phosphate; Pyrophosphate; Water

## Description
Cardiolipin (CL) is an important component of the inner mitochondrial membrane where it constitutes about 20% of the total lipid composition. It is essential for the optimal function of numerous enzymes that are involved in mitochondrial energy metabolism (Wikipedia). Cardiolipin biosynthesis occurs mainly in the mitochondria, but there also exists an alternative synthesis route for CDP-diacylglycerol that takes place in the endoplasmic reticulum. This second route may supplement this pathway. All membrane-localized enzymes are coloured dark green in the image. First, dihydroxyacetone phosphate (or glycerone phosphate) from glycolysis is used by the cytosolic enzyme glycerol-3-phosphate dehydrogenase [NAD(+)] to synthesize sn-glycerol 3-phosphate. Second, the mitochondrial outer membrane enzyme glycerol-3-phosphate acyltransferase esterifies an acyl-group to the sn-1 position of sn-glycerol 3-phosphate to form 1-acyl-sn-glycerol 3-phosphate (lysophosphatidic acid or LPA). Third, the enzyme 1-acyl-sn-glycerol-3-phosphate acyltransferase converts LPA into phosphatidic acid (PA or 1,2-diacyl-sn-glycerol 3-phosphate) by esterifying an acyl-group to the sn-2 position of the glycerol backbone. PA is then transferred to the inner mitochondrial membrane to continue cardiolipin synthesis. Fourth, magnesium-dependent phosphatidate cytidylyltransferase catalyzes the conversion of PA into CDP-diacylglycerol. Fifth, CDP-diacylglycerol--glycerol-3-phosphate 3-phosphatidyltransferase synthesizes phosphatidylglycerophosphate (PGP). Sixth, phosphatidylglycerophosphatase and protein-tyrosine phosphatase dephosphorylates PGP to form phosphatidylglycerol (PG). Last, cardiolipin synthase catalyzes the synthesis of cardiolipin by transferring a phosphatidyl group from a second CDP-diacylglycerol to PG. It requires a divalent metal cation cofactor.

## References
PMID 16678169, PMID 21173190, PMID 22409430, PMID 16460752, PMID 24549054, PMID 7772607, PMID 14702039, PMID 17974005